Path2Models BMID000000141207: Valine, leucine and isoleucine biosynthesis
Organism: Prochlorococcus marinus subsp. pastoris (strain CCMP1986 / MED4)
24 reactions and 10 genes.
The model assigns no subsystems; reactions are grouped by the KEGG pathway of their KEGG reaction, so a group may be only a fragment of its pathway. Arrows are two-way because the pipeline did not curate directions.

1. R03898, EC 4.2.1.35
   H2O + citraconate(2-) <=> D-erythro-3-methylmalate(2-)  (intracellular)
   Genes: PMM0255 or PMM0256

2. (2R,3S)-3-methylmalate:NAD+ oxidoreductase, EC 1.1.1.85, 1.1.1.n5
   NADH(2-) + CO(2) + 2-oxobutanoate <=> D-erythro-3-methylmalate(2-) + NAD(+)  (intracellular)
   Genes: PMM0786

3. 3-Isopropylmalate:NAD+ oxidoreductase, EC 1.1.1.85
   H(+) + NADH(2-) + (2S)-2-isopropyl-3-oxosuccinate(2-) <=> NAD(+) + (2R,3S)-3-isopropylmalate(2-)  (intracellular)
   Genes: PMM0786

4. 3-Isopropylmalate hydro-lyase, EC 4.2.1.33
   (2R,3S)-3-isopropylmalate(2-) <=> 2-isopropylmaleate(2-) + H2O  (intracellular)
   Genes: PMM0255 or PMM0256

5. 2-Isopropylmalate hydro-lyase, EC 4.2.1.33
   (2S)-2-isopropylmalate(2-) <=> 2-isopropylmaleate(2-) + H2O  (intracellular)
   Genes: PMM0255 or PMM0256

6. L-leucine:NAD+ oxidoreductase (deaminating), EC 1.4.1.9
   H(+) + NADH(2-) + NH4(+) + 4-methyl-2-oxopentanoate <=> L-leucine zwitterion + H2O + NAD(+)  (intracellular)
   Genes: PMM0878

7. L-Leucine:2-oxoglutarate aminotransferase, EC 2.6.1.42, 2.6.1.6, 2.6.1.67
   4-methyl-2-oxopentanoate + L-glutamate <=> L-leucine zwitterion + 2-oxoglutarate  (intracellular)
   Genes: PMM0878

8. L-Valine:2-oxoglutarate aminotransferase, EC 2.6.1.42, 2.6.1.6
   3-methyl-2-oxobutanoate + L-glutamate <=> L-valine zwitterion + 2-oxoglutarate  (intracellular)
   Genes: PMM0878

9. L-Isoleucine:2-oxoglutarate aminotransferase, EC 2.6.1.42, 2.6.1.67
   2-oxoglutarate + L-isoleucine zwitterion <=> (S)-3-methyl-2-oxovalerate + L-glutamate  (intracellular)
   Genes: PMM0878

10. (R)-2,3-Dihydroxy-3-methylpentanoate hydro-lyase, EC 4.2.1.9
   H2O + (S)-3-methyl-2-oxovalerate <=> (2R,3R)-2,3-dihydroxy-3-methylpentanoate  (intracellular)
   Genes: PMM0774

11. (R)-2,3-Dihydroxy-3-methylpentanoate:NADP+ oxidoreductase (isomerizing), EC 1.1.1.86
   H(+) + (R)-3-hydroxy-3-methyl-2-oxopentanoate + NADPH <=> (2R,3R)-2,3-dihydroxy-3-methylpentanoate + NADP(+)  (intracellular)
   Genes: PMM1315

12. (R)-2,3-Dihydroxy-3-methylbutanoate:NADP+ oxidoreductase (isomerizing), EC 1.1.1.86
   H(+) + 3-hydroxy-3-methyl-2-oxobutanoate + NADPH <=> NADP(+) + 2,3-dihydroxy-3-methylbutanoate  (intracellular)
   Genes: PMM1315

13. 2,3-Dihydroxy-3-methylbutanoate hydro-lyase, EC 4.2.1.9
   2,3-dihydroxy-3-methylbutanoate <=> H2O + 3-methyl-2-oxobutanoate  (intracellular)
   Genes: PMM0774

14. acetyl-CoA:3-methyl-2-oxobutanoate C-acetyltransferase (thioester-hydrolysing, carboxymethyl-forming), EC 2.3.3.13, 4.1.3.12
   H2O + acetyl-CoA(4-) + 3-methyl-2-oxobutanoate <=> H(+) + CoA + (2S)-2-isopropylmalate(2-)  (intracellular)
   Genes: PMM1066

15. L-Valine:pyruvate aminotransferase, EC 2.6.1.66
   3-methyl-2-oxobutanoate + L-alanine zwitterion <=> L-valine zwitterion + pyruvate  (intracellular)
   Genes: PMM0878

16. pyruvate:2-oxobutanoate acetaldehydetransferase (decarboxylating), EC 2.2.1.6, 4.1.3.18
   H(+) + 2-oxobutanoate + pyruvate <=> (S)-2-hydroxy-2-ethyl-3-oxobutanoate + CO(2)  (intracellular)
   Genes: PMM0526 or PMM1154

17. (S)-2-Aceto-2-hydroxybutanoate:NADP+ oxidoreductase (isomerizing), EC 1.1.1.86, 5.4.99.3
   (S)-2-hydroxy-2-ethyl-3-oxobutanoate <=> (R)-3-hydroxy-3-methyl-2-oxopentanoate  (intracellular)
   Genes: PMM1315

18. pyruvate:pyruvate acetaldehydetransferase (decarboxylating), EC 2.2.1.6, 4.1.3.18
   H(+) + 2 pyruvate <=> CO(2) + 2-acetyllactate  (intracellular)
   Genes: PMM0526 or PMM1154

19. 2-Acetolactate methylmutase, EC 1.1.1.86, 5.4.99.3
   3-hydroxy-3-methyl-2-oxobutanoate <=> 2-acetyllactate  (intracellular)
   Genes: PMM1315

20. R01652, EC 1.1.1.85
   H(+) + (2S)-2-isopropyl-3-oxosuccinate(2-) <=> CO(2) + 4-methyl-2-oxopentanoate  (intracellular)
   Genes: PMM0786

21. L-Valine:NAD+ oxidoreductase(deaminating), EC 1.4.1.23, 1.4.1.9
   H(+) + NADH(2-) + NH4(+) + 3-methyl-2-oxobutanoate <=> L-valine zwitterion + H2O + NAD(+)  (intracellular)
   Genes: PMM0878

22. L-Isoleucine:NAD+ oxidoreductase(deaminating), EC 1.4.1.9
   H2O + L-isoleucine zwitterion + NAD(+) <=> H(+) + NADH(2-) + NH4(+) + (S)-3-methyl-2-oxovalerate  (intracellular)
   Genes: PMM0878

23. L-threonine ammonia-lyase (2-oxobutanoate-forming), EC 4.3.1.19
   NH4(+) + 2-oxobutanoate <=> L-threonine zwitterion  (intracellular)
   Genes: PMM0908

24. (R)-2-Methylmalate hydro-lyase, EC 4.2.1.35
   H2O + citraconate(2-) <=> D-citramalate(2-)  (intracellular)
   Genes: PMM0255 or PMM0256